Primary bile acid biosynthesis in Streptococcus salivarius (metagenomic species pangenome msp_0380)
Subsystem of Gut microbiome atlas model msp_0380, a genome-scale metabolic model of Streptococcus salivarius (metagenomic species pangenome msp_0380). It holds 5 reactions.
The model file names no subsystems; reactions are grouped by the subsystem or pathway that their identifiers have in BiGG, VMH, KEGG or MetaCyc, so a group may be only a fragment of its pathway.

reaction | equation | compartment | EC | gene rule | PMID
rxn02015: Taurocholate amidohydrolase | H2O + Taurocholate <-> Taurine + Cholate | cytosol | 3.5.1.24 | - | -
rxn02796: chenodeoxycholoyltaurine amidohydrolase | H2O + Taurochenodeoxycholate <-> Taurine + Chenodiol | cytosol | 3.5.1.24, 3.5.1.74 | - | -
rxn02795: Glycochenodeoxycholate amidohydrolase | H2O + Glycochenodeoxycholate <-> Glycine + Chenodiol | cytosol | 3.5.1.24 | - | -
rxn04068: Glycocholate amidohydrolase | H2O + Glycocholate <-> Glycine + Cholate | cytosol | 3.5.1.24 | - | -
rxn13953: 3alpha,7alpha-dihydroxy-5beta-cholestanate,NADPH:oxygenoxidoreductase (26-hydroxylating) | NADPH + O2 + H+ + 3alpha,7alpha-Dihydroxy-5beta-cholestan-26-al <-> H2O + NADP + 3alpha,7alpha-Dihydroxy-5beta-cholestanate | cytosol | 1.14.13.15 | - | -